Peptide metabolism in Staphylococcus aureus subsp aureus 21200
Subsystem of AGORA2 Staphylococcus aureus subsp aureus 21200, a genome-scale metabolic model of Staphylococcus aureus subsp aureus 21200, version 2.01. It holds 18 reactions and 3 genes.

- L-alanyl-L-aspartate + H2O ⇌ L-alanine + L-aspartate in the cytosol. Hydrolysis of L-alanyl-L-aspartate (EC 3.4.11.23), encoded by SA21200_RS07715 or SA21200_RS15755 or SA21200_RS05895.
- L-alanyl-L-glutamine + H2O ⇌ L-alanine + L-glutamine in the cytosol. Hydrolysis of L-alanyl-L-glutamine (EC 3.4.11.23), encoded by SA21200_RS07715 or SA21200_RS15755 or SA21200_RS05895.
- L-alanyl-L-glutamate + H2O ⇌ L-alanine + L-glutamate in the cytosol. Hydrolysis of L-alanyl-L-glutamate (EC 3.4.11.23), encoded by SA21200_RS07715 or SA21200_RS15755 or SA21200_RS05895.
- L-alanylglycine + H2O ⇌ L-alanine + Glycine in the cytosol. Hydrolysis of L-alanylglycine (EC 3.4.11.23), encoded by SA21200_RS07715 or SA21200_RS15755 or SA21200_RS05895.
- L-alanyl-L-histidine + H2O ⇌ L-alanine + L-histidine in the cytosol. Hydrolysis of L-alanyl-L-histidine (EC 3.4.11.23), encoded by SA21200_RS07715 or SA21200_RS15755 or SA21200_RS05895.
- L-alanyl-L-leucine + H2O ⇌ L-alanine + L-leucine in the cytosol. Hydrolysis of L-alanyl-L-leucine (EC 3.4.11.23), encoded by SA21200_RS07715 or SA21200_RS15755 or SA21200_RS05895.
- L-alanyl-L-threonine + H2O ⇌ L-alanine + L-threonine in the cytosol. Hydrolysis of L-alanyl-L-threonine (EC 3.4.11.23), encoded by SA21200_RS07715 or SA21200_RS15755 or SA21200_RS05895.
- H2O + L-methionyl-L-alanine ⇌ L-alanine + L-methionine in the cytosol. Hydrolysis of L-methionyl-L-alanine (EC 3.4.11.23), encoded by SA21200_RS07715 or SA21200_RS15755 or SA21200_RS05895.
- Glycyl-L-methionine + H2O ⇌ Glycine + L-methionine in the cytosol. Hydrolysis of Glycyl-L-methionine (EC 3.4.11.23), encoded by SA21200_RS07715 or SA21200_RS15755 or SA21200_RS05895.
- Glycyl-L-asparagine + H2O ⇌ L-asparagine + Glycine in the cytosol. Hydrolysis of Glycyl-L-asparagine (EC 3.4.11.23), encoded by SA21200_RS07715 or SA21200_RS15755 or SA21200_RS05895.
- Glycyl-L-aspartate + H2O ⇌ L-aspartate + Glycine in the cytosol. Hydrolysis of Glycyl-L-aspartate (EC 3.4.11.23), encoded by SA21200_RS07715 or SA21200_RS15755 or SA21200_RS05895.
- Glycyl-L-glutamine + H2O ⇌ L-glutamine + Glycine in the cytosol. Hydrolysis of Glycyl-L-glutamine (EC 3.4.11.23), encoded by SA21200_RS07715 or SA21200_RS15755 or SA21200_RS05895.
- Glycyl-L-glutamate + H2O ⇌ L-glutamate + Glycine in the cytosol. Hydrolysis of Glycyl-L-glutamate (EC 3.4.11.23), encoded by SA21200_RS07715 or SA21200_RS15755 or SA21200_RS05895.
- Glycylleucine + H2O ⇌ Glycine + L-leucine in the cytosol. Hydrolysis of Glycylleucine (EC 3.4.11.2), encoded by SA21200_RS07715 or SA21200_RS15755 or SA21200_RS05895.
- Glycylphenylalanine + H2O ⇌ Glycine + L-phenylalanine in the cytosol. Hydrolysis of Glycylphenylalanine (EC 3.4.11.2), encoded by SA21200_RS07715 or SA21200_RS15755 or SA21200_RS05895.
- Glycylproline + H2O ⇌ Glycine + L-proline in the cytosol. Hydrolysis of Prolylglycine (EC 3.4.13.18), encoded by SA21200_RS07715 or SA21200_RS15755 or SA21200_RS05895.
- Glycyl-L-tyrosine + H2O ⇌ Glycine + L-tyrosine in the cytosol. Hydrolysis of Glycyl-L-tyrosine (EC 3.4.11.23), encoded by SA21200_RS07715 or SA21200_RS15755 or SA21200_RS05895.
- Gly-Cys + H2O → L-cysteine + Glycine in the cytosol. Gly-Cys aminopeptidase, encoded by SA21200_RS07715 or SA21200_RS15755 or SA21200_RS05895.

Genes: SA21200_RS07715, SA21200_RS15755, SA21200_RS05895